# beta-Lactam resistance - Arthrobacter sp. ATCC 21022
KEGG pathway arz01501
Organism: Arthrobacter sp. ATCC 21022 (Prokaryotes > Bacteria > Actinomycetota > Paenarthrobacter)
Derived from the reference map by orthology, which does not show that the pathway is active here.
Only part of this genome's gene assignments is listed here.
Class: Human Diseases > Drug resistance: antimicrobial

## Interactions and regulation (reference wiring, genes placed by orthology)
- beta-Lactam antibiotics inhibits AUT26_07495 [ftsI].
- beta-Lactam antibiotics indirectly activates AUT26_13840 [oppA] group (AUT26_13840 [oppA], AUT26_13835 [oppB], AUT26_13830 [oppC], AUT26_13825 [oppF]).
- AUT26_13840 [oppA] group indirectly activates AUT26_02500 [nagZ]/AUT26_13535 [nagZ].
- AUT26_02500 [nagZ]/AUT26_13535 [nagZ] indirectly inhibits AUT26_07740 [blaI].

## Genes
- AUT26_02500: glycosyl hydrolase [K01207; EC 3.2.1.52]
- AUT26_13535: beta-N-acetylhexosaminidase [K01207; EC 3.2.1.52]
- AUT26_07740: transcriptional regulator [K02171]
- AUT26_07495: peptidoglycan glycosyltransferase [K03587; EC 3.4.16.4]
- AUT26_13825: ABC transporter ATP-binding protein [K10823, K15583]
- AUT26_13840: ABC transporter substrate-binding protein [K15580]
- AUT26_13835: ABC transporter permease [K15581]
- AUT26_13830: peptide ABC transporter permease [K15582]
